TBepi3207_SEED_model (celawson87/reverseEcology): Purine metabolism
Organism: an organism or community that the file does not name
36 reactions and 18 genes.
The model file names no subsystems; reactions are grouped by the subsystem or pathway that their identifiers have in BiGG, VMH, KEGG or MetaCyc, so a group may be only a fragment of its pathway.

reaction | equation | compartment | EC | gene rule | PMID
rxn02937_c0: 2-(Formamido)-N1-(5-phosphoribosyl)acetamidine cyclo-ligase | ATP + 5'-Phosphoribosylformylglycinamidine ⇌ H+ + Phosphate + ADP + AIR | cytosol_0 | 6.3.3.1 | TBepi3207_CDS_730 | -
rxn01446_c0: Deoxyguanosine:orthophosphate ribosyltransferase | H+ + Phosphate + Deoxyguanosine ⇌ Guanine + deoxyribose-1-phosphate | cytosol_0 | 2.4.2.4 | TBepi3207_CDS_1023 | -
rxn00915_c0: GMP:pyrophosphate phosphoribosyltransferase | Guanine + PRPP → GMP + PPi | cytosol_0 | 2.4.2.7 | TBepi3207_CDS_622 | -
rxn00239_c0: ATP:(d)GMP phosphotransferase | ATP + GMP ⇌ ADP + GDP | cytosol_0 | 2.7.4.8 | TBepi3207_CDS_124 | -
rxn01548_c0: guanosine:orthophosphate ribosyltransferase | H+ + Phosphate + Guanosine ⇌ Ribose 1-phosphate + Guanine | cytosol_0 | 2.4.2.15 | TBepi3207_CDS_1023 | -
rxn01226_c0: Guanosine ribohydrolase | H2O + Guanosine ⇌ Guanine + D-Ribose | cytosol_0 | 3.2.2.8 | TBepi3207_CDS_26 | -
rxn00927_c0: Adenosine ribohydrolase | H2O + Adenosine ⇌ D-Ribose + Adenine | cytosol_0 | 3.2.2.8 | TBepi3207_CDS_26 | -
rxn01299_c0: Inosine ribohydrolase | Inosine + H2O ⇌ HYXN + D-Ribose | cytosol_0 | 3.2.2.8 | TBepi3207_CDS_26 | -
rxn01545_c0: Xanthosine ribohydrolase | H2O + Xanthosine ⇌ D-Ribose + XAN | cytosol_0 | 3.2.2.8 | TBepi3207_CDS_26 | -
rxn01649_c0: Xanthosine:orthophosphate ribosyltransferase | H+ + Xanthosine + Phosphate ⇌ Ribose 1-phosphate + XAN | cytosol_0 | 2.4.2.1 | TBepi3207_CDS_1023 | -
rxn01544_c0: XMP:pyrophosphate phosphoribosyltransferase | XAN + PRPP → XMP + PPi | cytosol_0 | 2.4.2.22 | TBepi3207_CDS_622 | -
rxn00917_c0: Xanthosine-5'-phosphate:L-glutamine amido-ligase (AMP-forming) | ATP + XMP + H2O + L-Glutamine → H+ + AMP + GMP + PPi + L-Glutamate | cytosol_0 | 6.3.5.2 | TBepi3207_CDS_1115 | -
rxn00834_c0: IMP:NAD+ oxidoreductase | IMP + H2O + NAD ⇌ H+ + XMP + NADH | cytosol_0 | 1.1.1.205 | TBepi3207_CDS_1117 or TBepi3207_CDS_522 or TBepi3207_CDS_1116 | -
rxn01138_c0: Adenosine:orthophosphate ribosyltransferase | H+ + Adenosine + Phosphate ⇌ Ribose 1-phosphate + Adenine | cytosol_0 | 2.4.2.1 | TBepi3207_CDS_1023 | -
rxn01859_c0: Deoxyadenosine:orthophosphate ribosyltransferase | Deoxyadenosine + H+ + Phosphate ⇌ Adenine + deoxyribose-1-phosphate | cytosol_0 | 2.4.2.4 | TBepi3207_CDS_1023 | -
rxn01985_c0: Deoxyinosine:orthophosphate ribosyltransferase | H+ + Deoxyinosine + Phosphate ⇌ HYXN + deoxyribose-1-phosphate | cytosol_0 | 2.4.2.4 | TBepi3207_CDS_1023 | -
rxn00836_c0: IMP:pyrophosphate phosphoribosyltransferase | HYXN + PRPP → IMP + PPi | cytosol_0 | 2.4.2.8 | TBepi3207_CDS_622 | -
rxn00832_c0: IMP 1,2-hydrolase (decyclizing) | IMP + H2O ⇌ FAICAR | cytosol_0 | 3.5.4.10 | TBepi3207_CDS_1107 and TBepi3207_CDS_1107 | -
rxn03137_c0: 10-Formyltetrahydrofolate:5'-phosphoribosyl-5-amino-4- | 10-Formyltetrahydrofolate + AICAR ⇌ Tetrahydrofolate + FAICAR | cytosol_0 | 2.1.2.3 | TBepi3207_CDS_1107 and TBepi3207_CDS_1107 | -
rxn03004_c0: 10-Formyltetrahydrofolate:5'-phosphoribosylglycinamide | 10-Formyltetrahydrofolate + GAR ⇌ H+ + Tetrahydrofolate + N-Formyl-GAR | cytosol_0 | 2.1.2.2 | TBepi3207_CDS_1108 | -
rxn00838_c0: IMP:L-aspartate ligase (GDP-forming) | IMP + L-Aspartate + GTP → 2 H+ + Phosphate + Adenylosuccinate + GDP | cytosol_0 | 6.3.4.4 | TBepi3207_CDS_1044 | -
rxn01358_c0: inosine:orthophosphate ribosyltransferase | Inosine + H+ + Phosphate ⇌ Ribose 1-phosphate + HYXN | cytosol_0 | 2.4.2.15 | TBepi3207_CDS_1023 | -
rxn01858_c0: Deoxyadenosine aminohydrolase | Deoxyadenosine + H+ + H2O → NH3 + Deoxyinosine | cytosol_0 | 3.5.4.4 | TBepi3207_CDS_1028 | -
rxn00303_c0: ATP:GTP 3'-pyrophosphotransferase | ATP + GTP ⇌ AMP + Guanosine 5'-triphosphate,3'-diphosphate | cytosol_0 | 2.7.6.5 | TBepi3207_CDS_940 | -
rxn01127_c0: ATP:AMP phosphotransferase | dAMP + ATP ⇌ dADP + ADP | cytosol_0 | 2.7.4.3 | TBepi3207_CDS_1197 | -
rxn00839_c0: ATP:nucleoside-diphosphate phosphatransferase | ATP + dADP ⇌ dATP + ADP | cytosol_0 | 2.7.4.6 | TBepi3207_CDS_932 | -
rxn01137_c0: Adenosine aminohydrolase | H+ + H2O + Adenosine → Inosine + NH3 | cytosol_0 | 3.5.4.4 | TBepi3207_CDS_1028 | -
rxn00515_c0: ATP:nucleoside-diphosphate phosphatransferase | ATP + IDP ⇌ ITP + ADP | cytosol_0 | 2.7.4.6 | TBepi3207_CDS_932 | -
rxn00097_c0: ATP:AMP phosphotransferase | AMP + ATP ⇌ 2 ADP | cytosol_0 | 2.7.4.3 | TBepi3207_CDS_1197 | -
rxn02938_c0: 1-(5-Phospho-D-ribosyl)-5-amino-4-imidazolecarboxylate carboxy-lyase | 5'-Phosphoribosyl-4-carboxy-5-aminoimidazole + H+ → CO2 + AIR | cytosol_0 | 4.1.1.21 | TBepi3207_CDS_1039 or TBepi3207_CDS_1040 | -
rxn01509_c0: ATP:(d)GMP phosphotransferase | dGMP + ATP ⇌ dGDP + ADP | cytosol_0 | 2.7.4.8 | TBepi3207_CDS_124 | -
rxn01353_c0: ATP:nucleoside-diphosphate phosphatransferase | ATP + dGDP ⇌ dGTP + ADP | cytosol_0 | 2.7.4.6 | TBepi3207_CDS_932 | -
rxn00237_c0: ATP:nucleoside-diphosphate phosphatransferase | ATP + GDP ⇌ GTP + ADP | cytosol_0 | 2.7.4.6 | TBepi3207_CDS_932 | -
rxn00062_c0: ATP phosphohydrolase (protein-secreting) | ATP + H2O → H+ + Phosphate + ADP | cytosol_0 | 3.6.3.50 | unknown gene | -
rxn04457_c0: rxn04457 | H+ + 5-Hydroxy-2-oxo-4-ureido-2,5-dihydro-1H-imidazole-5-carboxylate → CO2 + (R)-Allantoin | cytosol_0 | - | unknown gene | -
rxn04456_c0: rxn04456 | H+ + 5-Hydroxy-2-oxo-4-ureido-2,5-dihydro-1H-imidazole-5-carboxylate → Allantoin + CO2 | cytosol_0 | 4.1.1.- | unknown gene | -

Genes: TBepi3207_CDS_730, TBepi3207_CDS_1023, TBepi3207_CDS_1028, TBepi3207_CDS_1107, TBepi3207_CDS_622, TBepi3207_CDS_932, TBepi3207_CDS_940, TBepi3207_CDS_1197, TBepi3207_CDS_124, TBepi3207_CDS_26, TBepi3207_CDS_1115, TBepi3207_CDS_1117, TBepi3207_CDS_522, TBepi3207_CDS_1116, TBepi3207_CDS_1039, TBepi3207_CDS_1040, TBepi3207_CDS_1044, TBepi3207_CDS_1108